Transport, Endoplasmic Reticular in an organism or community that the file does not name
Subsystem of Skeletal Muscle ['T3(81400)'] (ACabbia/tissueModels-distance), a genome-scale metabolic model of an organism or community that the file does not name. It holds 62 reactions and 7 genes.
The model file names no subsystems; reactions are grouped by the subsystem or pathway that their identifiers have in BiGG, VMH, KEGG or MetaCyc, so a group may be only a fragment of its pathway.

- 5alpha-Dihydrotestosterone glucuronide [cytoplasm] <-> 5alpha-Dihydrotestosterone glucuronide [endoplasmic reticulum]. glucuronidated compound transport, no gene assigned.
- 17beta-hydroxy-5alpha-androstan-3-one [endoplasmic reticulum] <-> 17beta-hydroxy-5alpha-androstan-3-one [cytoplasm]. 5 alpha dihydrotesterone intracellular transport, no gene assigned.
- cholesta-5,7-dien-3beta-ol [endoplasmic reticulum] <-> cholesta-5,7-dien-3beta-ol [cytoplasm]. cholesterol precursor intracellular transport, no gene assigned.
- acetyl-CoA(4-) [cytoplasm] <-> acetyl-CoA(4-) [endoplasmic reticulum]. acetyl-coa transport, encoded by HGNC:95.
- androsterone 3-glucosiduronic acid [cytoplasm] <-> androsterone 3-glucosiduronic acid [endoplasmic reticulum]. glucuronidated compound transport (ER), no gene assigned.
- androsterone [endoplasmic reticulum] <-> androsterone [cytoplasm]. androsterone intracellular transport, no gene assigned.
- arachidonate [cytoplasm] <-> arachidonate [endoplasmic reticulum]. intracellular transport, no gene assigned.
- protein-linked asparagine residue (N-glycosylation site) [endoplasmic reticulum] <-> protein-linked asparagine residue (N-glycosylation site) [lysosome]. Asn-X-Ser/Thr transport (from ER to lysosome), no gene assigned.
- ADP(3-) [endoplasmic reticulum] + ATP(4-) [cytoplasm] <-> ADP(3-) [cytoplasm] + ATP(4-) [endoplasmic reticulum]. ADP/ATP transporter, endoplasmic reticulum (EC 2.7.4.6), no gene assigned.
- AMP(2-) [endoplasmic reticulum] + ATP(4-) [cytoplasm] <-> AMP(2-) [cytoplasm] + ATP(4-) [endoplasmic reticulum]. AMP/ATP transporter, endoplasmic reticulum, no gene assigned.
- N-acylsphingosine [cytoplasm] <-> N-acylsphingosine [endoplasmic reticulum]. ceramide transport protein, encoded by HGNC:2205.
- D-glucosyl-N-acylsphingosine [cytoplasm] <-> D-glucosyl-N-acylsphingosine [endoplasmic reticulum]. ceramide transport protein, encoded by HGNC:2205.
- CO2 [cytoplasm] <-> CO2 [endoplasmic reticulum]. CO2 endoplasmic reticular transport via diffusion, no gene assigned.
- coenzyme A(4-) [cytoplasm] <-> coenzyme A(4-) [endoplasmic reticulum]. COA transporter, endoplasmic reticulum, no gene assigned.
- diglyceride [endoplasmic reticulum] -> diglyceride [cytoplasm]. diacylglycerol ER export, no gene assigned.
- 17beta-estradiol [endoplasmic reticulum] <-> 17beta-estradiol [cytoplasm]. estradiol intracellular transport, no gene assigned.
- Estrone cytosol [endoplasmic reticulum] <-> Estrone cytosol [cytoplasm]. estrone intracellular transport, no gene assigned.
- FADH2(2-) [cytoplasm] -> FADH2(2-) [endoplasmic reticulum]. FADH2 transporter, endoplasmic reticulum, no gene assigned.
- FAD [endoplasmic reticulum] -> FAD [cytoplasm]. FAD transporter, endoplasmic reticulum, no gene assigned.
- formate [cytoplasm] <-> formate [endoplasmic reticulum]. FOR transporter, endoplasmic reticulum, no gene assigned.
- D-glucopyranose 6-phosphate(2-) [cytoplasm] <-> D-glucopyranose 6-phosphate(2-) [endoplasmic reticulum]. glucose 6-phosphate endoplasmic reticular transport via diffusion, encoded by HGNC:4061.
- N-acetyl-D-glucosaminylphosphatidylinositol [cytoplasm] -> N-acetyl-D-glucosaminylphosphatidylinositol [endoplasmic reticulum]. glucosaminyl-acylphosphatidylinositol ER flippase, no gene assigned.
- D-glucopyranose [cytoplasm] <-> D-glucopyranose [endoplasmic reticulum]. glucose transport, endoplasmic reticulum, no gene assigned.
- D-glucuronate [cytoplasm] -> D-glucuronate [endoplasmic reticulum]. glucuronate endoplasmic reticular transport, no gene assigned.
- L-glutamate(1-) [cytoplasm] <-> L-glutamate(1-) [endoplasmic reticulum]. intracellular transport, no gene assigned.
- glutathionate(1-) [cytoplasm] <-> glutathionate(1-) [endoplasmic reticulum]. glutathione transport via diffusion, no gene assigned.
- L-gulonate [endoplasmic reticulum] -> L-gulonate [cytoplasm]. L-gulonate endoplasmic reticular export, no gene assigned.
- H2O [cytoplasm] <-> H2O [endoplasmic reticulum]. H2O endoplasmic reticulum transport, no gene assigned.
- palmitate [endoplasmic reticulum] -> palmitate [cytoplasm]. palmitate ER export, no gene assigned.
- H+ [cytoplasm] <-> H+ [endoplasmic reticulum]. H transporter, endoplasmic reticulum, no gene assigned.
- leukotriene A4(1-) [cytoplasm] <-> leukotriene A4(1-) [endoplasmic reticulum]. leukotriene intracellular transport, no gene assigned.
- leukotriene D4 [cytoplasm] <-> leukotriene D4 [endoplasmic reticulum]. leukotriene intracellular transport, no gene assigned.
- D-mannose [endoplasmic reticulum] -> D-mannose [cytoplasm]. mannose efflux from endoplasmic reticulum, no gene assigned.
- NADPH(4-) [cytoplasm] -> NADPH(4-) [endoplasmic reticulum]. NADPH transporter, endoplasmic reticulum, no gene assigned.
- NADP(3-) [endoplasmic reticulum] -> NADP(3-) [cytoplasm]. NADP transporter, endoplasmic reticulum, no gene assigned.
- dioxygen [cytoplasm] <-> dioxygen [endoplasmic reticulum]. O2  transport, endoplasmic reticulum, no gene assigned.
- phosphatidylethanolamine [cytoplasm] <-> phosphatidylethanolamine [endoplasmic reticulum]. phosphatidylethanolamine scramblase, no gene assigned.
- phosphate [endoplasmic reticulum] <-> phosphate [cytoplasm]. phosphate transport, endoplasmic reticulum, encoded by HGNC:4061.
- diphosphate(3-) [cytoplasm] <-> diphosphate(3-) [endoplasmic reticulum]. Diphosphate transporter, endoplasmic reticulum, no gene assigned.
- phosphate [endoplasmic reticulum] + diphosphate(3-) [cytoplasm] <-> phosphate [cytoplasm] + diphosphate(3-) [endoplasmic reticulum]. Utilized transport, no gene assigned.
- testosterone 17-glucosiduronic acid [cytoplasm] <-> testosterone 17-glucosiduronic acid [endoplasmic reticulum]. glucuronidated compound transport, no gene assigned.
- testosterone [endoplasmic reticulum] <-> testosterone [cytoplasm]. testosterone intracellular transport, no gene assigned.
- 7alpha,12alpha-dihydroxycholest-4-en-3-one [cytoplasm] <-> 7alpha,12alpha-dihydroxycholest-4-en-3-one [endoplasmic reticulum]. lipid, flip-flop intracellular transport, no gene assigned.
- 7alpha,26-dihydroxycholesterol [endoplasmic reticulum] <-> 7alpha,26-dihydroxycholesterol [cytoplasm]. 27 trihydroxy cholesterol transport, no gene assigned.
- D-ribulose 5-phosphate(2-) [cytoplasm] <-> D-ribulose 5-phosphate(2-) [endoplasmic reticulum]. Free diffusion, no gene assigned.
- aldehydo-N-acetyl-D-mannosamine [endoplasmic reticulum] -> aldehydo-N-acetyl-D-mannosamine [extracellular space]. Postulated transport reaction, no gene assigned.
- N-[(R)-pantothenoyl]-L-cysteinate [cytoplasm] <-> N-[(R)-pantothenoyl]-L-cysteinate [mitochondrion]. Postulated transport reaction, no gene assigned.
- 3alpha,7alpha-dihydroxy-5beta-cholestan-26-oic acid [cytoplasm] -> 3alpha,7alpha-dihydroxy-5beta-cholestan-26-oic acid [endoplasmic reticulum]. Transport reaction, no gene assigned.
- 3alpha,7alpha,12alpha-trihydroxy-5beta-cholestan-26-oic acid [cytoplasm] -> 3alpha,7alpha,12alpha-trihydroxy-5beta-cholestan-26-oic acid [endoplasmic reticulum]. Transport reaction, no gene assigned.
- linoleoyl-CoA [cytoplasm] <-> linoleoyl-CoA [endoplasmic reticulum]. Transport reaction, no gene assigned.
- taurolithocholic acid sulfate(2-) [cytoplasm] + ATP(4-) [cytoplasm] + H2O [cytoplasm] -> taurolithocholic acid sulfate(2-) [extracellular space] + ADP(3-) [cytoplasm] + H+ [cytoplasm] + phosphate [cytoplasm]. ATP-binding Cassette (ABC) TCDB:3.A.1.208.8, encoded by HGNC:51.
- gamma-linolenoyl-CoA(4-) [cytoplasm] <-> gamma-linolenoyl-CoA(4-) [endoplasmic reticulum]. Utilized transport, no gene assigned.
- 2-trans,6-trans-farnesyl diphosphate(3-) [cytoplasm] <-> 2-trans,6-trans-farnesyl diphosphate(3-) [endoplasmic reticulum]. transport of Farnesyl diphosphate into the endoplasmic reticulum, no gene assigned.
- UDP-alpha-D-glucuronate(3-) [endoplasmic reticulum] + UMP(2-) [cytoplasm] <-> UDP-alpha-D-glucuronate(3-) [cytoplasm] + UMP(2-) [endoplasmic reticulum]. UDPGlcA endoplasmic reticulum transport via UMP antiport, encoded by HGNC:20800.
- UDP-D-glucose(2-) [cytoplasm] + UMP(2-) [endoplasmic reticulum] <-> UDP-D-glucose(2-) [endoplasmic reticulum] + UMP(2-) [cytoplasm]. UDP-Glc endoplasmic reticulum transport via CMP antiport, no gene assigned.
- UDP-N-acetyl-alpha-D-glucosamine(2-) [cytoplasm] + UMP(2-) [endoplasmic reticulum] -> UDP-N-acetyl-alpha-D-glucosamine(2-) [endoplasmic reticulum] + UMP(2-) [cytoplasm]. Drug/Metabolite Transporter (DMT) TCDB:2.A.7.12.7, encoded by HGNC:11023.
- O-acetyl-L-carnitine [endoplasmic reticulum] + (R)-carnitine [cytoplasm] <-> O-acetyl-L-carnitine [cytoplasm] + (R)-carnitine [endoplasmic reticulum]. Mitochondrial Carrier (MC) TCDB:2.A.29.8.3, encoded by HGNC:1421.
- (R)-carnitine [cytoplasm] + O-palmitoyl-L-carnitine [endoplasmic reticulum] <-> (R)-carnitine [endoplasmic reticulum] + O-palmitoyl-L-carnitine [cytoplasm]. Facilitated diffusion, no gene assigned.
- (R)-carnitine [cytoplasm] + O-palmitoleoylcarnitine [endoplasmic reticulum] <-> (R)-carnitine [endoplasmic reticulum] + O-palmitoleoylcarnitine [cytoplasm]. Facilitated diffusion, no gene assigned.
- (R)-carnitine [cytoplasm] + O-linoelaidylcarnitine [endoplasmic reticulum] <-> (R)-carnitine [endoplasmic reticulum] + O-linoelaidylcarnitine [cytoplasm]. Facilitated diffusion, no gene assigned.
- (R)-carnitine [endoplasmic reticulum] + linoleate [cytoplasm] <-> (R)-carnitine [cytoplasm] + linoleate [endoplasmic reticulum]. Utilized transport, no gene assigned.
- (R)-carnitine [endoplasmic reticulum] + palmitoleate [cytoplasm] <-> (R)-carnitine [cytoplasm] + palmitoleate [endoplasmic reticulum]. Utilized transport, no gene assigned.

Genes: HGNC:95, HGNC:2205, HGNC:4061, HGNC:20800, HGNC:11023, HGNC:1421, HGNC:51